Biosynthesis of nucleotide sugars - Marinobacter sp. CA1
KEGG pathway maca01250
Organism: Marinobacter sp. CA1 (Prokaryotes > Bacteria > other Gammaproteobacteria > Marinobacter)
Genes are placed on KEGG's reference pathway by orthology. The organism may not use every step.
Only part of this genome's gene assignments is listed here.
Class: Pathway map

[UDP-MurNAc biosynthesis, Fru-6P => UDP-MurNAc (module M00995, complete in this genome)]
1. D-Fructose 6-phosphate => D-Glucosamine 6-phosphate. L-Glutamine + D-Fructose 6-phosphate <=> L-Glutamate + D-Glucosamine 6-phosphate (R00768, EC 2.6.1.16). Catalysed by glutamine---fructose-6-phosphate transaminase (isomerizing): glmS (J2887_20775).
2. D-Glucosamine 6-phosphate => alpha-D-Glucosamine 1-phosphate. alpha-D-Glucosamine 1-phosphate <=> D-Glucosamine 6-phosphate (R02060, EC 5.4.2.10). Catalysed by phosphoglucosamine mutase: glmM (J2887_03040).
3. alpha-D-Glucosamine 1-phosphate => N-Acetyl-alpha-D-glucosamine 1-phosphate. Acetyl-CoA + alpha-D-Glucosamine 1-phosphate <=> CoA + N-Acetyl-alpha-D-glucosamine 1-phosphate (R05332, EC 2.3.1.157). Catalysed by bifunctional UDP-N-acetylglucosamine pyrophosphorylase / glucosamine-1-phosphate N-acetyltransferase: glmU (J2887_20770).
4. N-Acetyl-alpha-D-glucosamine 1-phosphate => UDP-N-acetyl-alpha-D-glucosamine. UTP + N-Acetyl-alpha-D-glucosamine 1-phosphate <=> Diphosphate + UDP-N-acetyl-alpha-D-glucosamine (R00416, EC 2.7.7.23). Catalysed by bifunctional UDP-N-acetylglucosamine pyrophosphorylase / glucosamine-1-phosphate N-acetyltransferase: glmU.
5. UDP-N-acetyl-alpha-D-glucosamine => UDP-N-acetyl-3-(1-carboxyvinyl)-D-glucosamine. Phosphoenolpyruvate + UDP-N-acetyl-alpha-D-glucosamine <=> UDP-N-acetyl-3-(1-carboxyvinyl)-D-glucosamine + Orthophosphate (R00660, EC 2.5.1.7). Catalysed by UDP-N-acetylglucosamine 1-carboxyvinyltransferase: murA (J2887_14275).
6. UDP-N-acetyl-3-(1-carboxyvinyl)-D-glucosamine => UDP-N-acetylmuramate. UDP-N-acetylmuramate + NAD+ <=> UDP-N-acetyl-3-(1-carboxyvinyl)-D-glucosamine + NADH + H+ (R03191, EC 1.3.1.98). Catalysed by UDP-N-acetylmuramate dehydrogenase: murB (J2887_09145). Alternatively: UDP-N-acetylmuramate + NADP+ <=> UDP-N-acetyl-3-(1-carboxyvinyl)-D-glucosamine + NADPH + H+ (R03192, EC 1.3.1.98). Catalysed by UDP-N-acetylmuramate dehydrogenase: murB.

[CMP-KDO biosynthesis, ribulose-5P => CMP-KDO (module M00063, complete in this genome)]
1. D-Ribulose 5-phosphate => D-Arabinose 5-phosphate. Reaction R01530.
2. D-Arabinose 5-phosphate => 3-Deoxy-D-manno-octulosonate 8-phosphate. 3-Deoxy-D-manno-octulosonate 8-phosphate + Orthophosphate <=> Phosphoenolpyruvate + D-Arabinose 5-phosphate + H2O (R03254, EC 2.5.1.55). Catalysed by 2-dehydro-3-deoxyphosphooctonate aldolase (KDO 8-P synthase): kdsA (J2887_13170).
3. 3-Deoxy-D-manno-octulosonate 8-phosphate => 3-Deoxy-D-manno-octulosonate. Reaction R03350.
4. 3-Deoxy-D-manno-octulosonate => CMP-3-deoxy-D-manno-octulosonate. CTP + 3-Deoxy-D-manno-octulosonate <=> Diphosphate + CMP-3-deoxy-D-manno-octulosonate (R03351, EC 2.7.7.38). Catalysed by 3-deoxy-manno-octulosonate cytidylyltransferase (CMP-KDO synthetase): kdsB (J2887_09135).

[UDP-GalNAcA biosynthesis, UDP-GlcNAc => UDP-GalNAcA (module M01036, partly present)]
1. UDP-N-acetyl-alpha-D-glucosamine => UDP-N-acetyl-2-amino-2-deoxy-D-glucuronate. UDP-N-acetyl-alpha-D-glucosamine + 2 NAD+ + H2O <=> UDP-N-acetyl-2-amino-2-deoxy-D-glucuronate + 2 NADH + 2 H+ (R00421, EC 1.1.1.136). Catalysed by UDP-N-acetyl-D-glucosamine/UDP-N-acetyl-D-galactosamine dehydrogenase: tviB (J2887_13945).
2. UDP-N-acetyl-2-amino-2-deoxy-D-glucuronate <=> UDP-N-acetyl-D-galactosaminuronic acid. Reaction R08706.
3. From the substrate of step 1: UDP-N-acetyl-alpha-D-glucosamine <=> UDP-N-acetyl-D-galactosamine. Reaction R00418.
4. UDP-N-acetyl-D-galactosamine => UDP-N-acetyl-D-galactosaminuronic acid. UDP-N-acetyl-D-galactosamine + 2 NAD+ + H2O <=> UDP-N-acetyl-D-galactosaminuronic acid + 2 NADH + 2 H+ (R06894, EC 1.1.1.-). Catalysed by UDP-N-acetyl-D-glucosamine/UDP-N-acetyl-D-galactosamine dehydrogenase: tviB.

[Further reactions]
UDP-N-acetyl-alpha-D-glucosamine => UDP-2-acetamido-2,6-dideoxy-beta-L-arabino-hexos-4-ulose. UDP-N-acetyl-alpha-D-glucosamine <=> UDP-2-acetamido-2,6-dideoxy-beta-L-arabino-hexos-4-ulose + H2O (R09697, EC 4.2.1.115). Catalysed by UDP-N-acetylglucosamine 4,6-dehydratase: pseB (J2887_13905).
D-glycero-beta-D-manno-Heptose 1,7-bisphosphate => D-glycero-beta-D-manno-Heptose 1-phosphate. D-glycero-beta-D-manno-Heptose 1,7-bisphosphate + H2O <=> D-glycero-beta-D-manno-Heptose 1-phosphate + Orthophosphate (R05647, EC 3.1.3.82). Catalysed by D-glycero-D-manno-heptose 1,7-bisphosphate phosphatase: gmhB (J2887_20585).
D-Mannose 6-phosphate <=> D-Mannose 1-phosphate (R01818, EC 5.4.2.8). Catalysed by phosphomannomutase: J2887_01140.
GDP-mannose => GDP-4-dehydro-6-deoxy-D-mannose. GDP-mannose <=> GDP-4-dehydro-6-deoxy-D-mannose + H2O (R00888, EC 4.2.1.47). Catalysed by GDPmannose 4,6-dehydratase: gmd (J2887_14040).
D-glycero-alpha-D-manno-Heptose 1,7-bisphosphate => D-glycero-alpha-D-manno-Heptose 1-phosphate. D-glycero-alpha-D-manno-Heptose 1,7-bisphosphate + H2O <=> D-glycero-alpha-D-manno-Heptose 1-phosphate + Orthophosphate (R09771, EC 3.1.3.83). Catalysed by D-glycero-D-manno-heptose 1,7-bisphosphate phosphatase: gmhB.
D-Glucose 1-phosphate => UDP-glucose. UTP + D-Glucose 1-phosphate <=> Diphosphate + UDP-glucose (R00289, EC 2.7.7.9). Catalysed by UTP--glucose-1-phosphate uridylyltransferase: galU (J2887_11280).
UDP-glucuronate <=> UDP-D-galacturonate (R01385, EC 5.1.3.6). Catalysed by UDP-glucuronate 4-epimerase: J2887_11485.
UDP-N-acetyl-alpha-D-glucosamine <=> UDP-N-acetyl-D-mannosamine (R00420, EC 5.1.3.14). Catalysed by UDP-N-acetylglucosamine 2-epimerase (non-hydrolysing): wecB (J2887_11130).
alpha-D-Glucose 6-phosphate <=> D-Fructose 6-phosphate (R13199, EC 5.3.1.9). Catalysed by glucose-6-phosphate isomerase: pgi (J2887_18340).

[Modules complete in this genome]
CMP-KDO biosynthesis, ribulose-5P => CMP-KDO (M00063)
UDP-GlcNAc biosynthesis, prokaryotes, Fru-6P => UDP-GlcNAc (M00909)
UDP-MurNAc biosynthesis, Fru-6P => UDP-MurNAc (M00995)
UDP-GlcA/GalA biosynthesis, UDP-Glc => UDP-GlcA => UDP-GalA (M00999)
UDP-ManNAcA biosynthesis, UDP-GlcNAc => UDP-ManNAcA (M01014)
GDP-Man biosynthesis, Fru-6P => GDP-Man (M01000)
GDP-6-deoxy-Tal biosynthesis, GDP-Man => GDP-6-deoxy-Tal (M01019)
